Glutathione metabolism in Helicobacter pylori Hp H 24c
Subsystem of AGORA2 Helicobacter pylori Hp H 24c, a genome-scale metabolic model of Helicobacter pylori Hp H 24c, version 2.01. It holds 8 reactions and 5 genes.
Reactions are grouped by the subsystem they have in other AGORA2 strains.

1. (5-Glutamyl)-peptide:amino-acid 5-glutamyltransferase, EC 2.3.2.2
   L-3-Cyanoalanine + L-glutamate + H+ <=> gamma-Glutamyl-beta-cyanoalanine + H2O  (cytoplasm)
   Genes: AYS49_RS07260
   MetaNetX MNXR74185

2. (5-Glutamyl)-peptide:amino-acid 5-glutamyltransferase, EC 2.3.2.2
   L-3-Cyanoalanine + L-glutamate + 2 H+ => gamma-Glutamyl-3-aminopropiononitrile + CO2 + H2O  (cytoplasm)
   Genes: AYS49_RS07260
   MetaNetX MNXR79647

3. Alanyl Aminopeptidase (Cys-Gly), EC 3.4.11.1, 3.4.11.2, 3.4.11.23, 3.4.13.-, 3.4.13.18
   L-cysteinylglycine + H2O => L-cysteine + Glycine  (cytoplasm)
   Genes: AYS49_RS06635 or AYS49_RS03055
   Rhea 28786; KEGG R00899; MetaNetX MNXR95828

4. Gamma-Glutamylcysteine Synthetase, EC 6.3.2.2
   ATP + L-cysteine + L-glutamate => ADP + gamma-L-Glutamyl-L-cysteine + H+ + phosphate  (cytoplasm)
   Rhea 13288; KEGG R00894; MetaNetX MNXR100074

5. Glutathione Synthetase, EC 6.3.2.3
   ATP + gamma-L-Glutamyl-L-cysteine + Glycine => ADP + Reduced glutathione + H+ + phosphate  (cytoplasm)
   Rhea 13560; KEGG R00497; MetaNetX MNXR100450

6. Glutathione:poly(4-glutamyl-cysteinyl)glycine 4-glutamylcysteinyltransferase
   (gamma-Glutamylcysteine)n-glycine + Reduced glutathione <=> [Glu(-Cys)]n+1-Gly + Glycine  (cytoplasm)
   Genes: WP_001254545.1

7. Gamma-glutamyltransferase, EC 2.3.2.2
   L-cysteinylglycine + L-glutamate => Reduced glutathione + H2O  (cytoplasm)
   Genes: AYS49_RS07260
   MetaNetX MNXR31648

8. trypanothione:hydroperoxide oxidoreductase
   N1,N8-Bis(glutathionyl)spermidine + Hydroperoxide <=> H2O + ROH + Trypanothione disulfide  (cytoplasm)
   Genes: WP_000412952.1